KBase model GCF_000240185.1: Riboflavin metabolism
Organism: Klebsiella pneumoniae subsp. pneumoniae HS11286
9 reactions and 6 genes.
The model file names no subsystems; reactions are grouped by the subsystem or pathway that their identifiers have in BiGG, VMH, KEGG or MetaCyc, so a group may be only a fragment of its pathway.

reaction | equation | compartment | EC | gene rule | PMID
rxn05040_c0: D-ribulose 5-phosphate formate-lyase (L-3,4-dihydroxybutan-2-one 4-phosphate-forming) | D-Ribulose5-phosphate => Formate + H+ + 3-4-dihydroxy-2-butanone4-phosphate | cytosol | 4.1.99.12 | KPHS_45810 and KPHS_21800 | -
rxn03080_c0: 5-amino-6-(D-ribitylamino)uracil butanedionetransferase | 4--1-D-Ribitylamino-5-aminouracil + 3-4-dihydroxy-2-butanone4-phosphate <=> 2 H2O + Phosphate + H+ + 6-7-Dimethyl-8--1-D-ribityllumazine | cytosol | 2.5.1.78 | KPHS_11070 | -
rxn00048_c0: 6,7-Dimethyl-8-(1-D-ribityl)lumazine:6,7-dimethyl-8-(1-D-ribityl)lumazine 2,3-butanediyltransferase | H+ + 2 6-7-Dimethyl-8--1-D-ribityllumazine => Riboflavin + 4--1-D-Ribitylamino-5-aminouracil | cytosol | 2.5.1.9 | KPHS_29810 | -
rxn00392_c0: ATP:riboflavin 5'-phosphotransferase | ATP + Riboflavin <=> ADP + FMN + H+ | cytosol | 2.7.1.26 | KPHS_07300 | -
rxn00122_c0: ATP:FMN adenylyltransferase | ATP + FMN => PPi + FAD | cytosol | 2.7.7.2 | KPHS_07300 | -
rxn00300_c0: GTP 7,8-8,9-dihydrolase (diphosphate-forming) | 3 H2O + GTP => PPi + Formate + 3 H+ + 2,5-Diamino-6-(5'-phosphoribosylamino)-4-pyrimidineone | cytosol | 3.5.4.25 | KPHS_21800 | -
rxn02475_c0: 2,5-Diamino-6-hydroxy-4-(5-phosphoribosylamino)-pyrimidine 2-aminohydrolase | H2O + H+ + 2,5-Diamino-6-(5'-phosphoribosylamino)-4-pyrimidineone => NH3 + 5-Amino-6--5-phosphoribosylaminouracil | cytosol | 3.5.4.26 | KPHS_11060 | -
rxn02474_c0: 5-amino-6-(5-phosphoribitylamino)uracil:NADP+ 1'-oxidoreductase | NADP + 5-Amino-6--5-phosphoribitylaminouracil <=> NADPH + H+ + 5-Amino-6--5-phosphoribosylaminouracil | cytosol | 1.1.1.193 | KPHS_11060 | -
rxn05039_c0: pyrimidine phosphatase | H2O + 5-Amino-6--5-phosphoribitylaminouracil => Phosphate + 4--1-D-Ribitylamino-5-aminouracil | cytosol | 3.1.3.-, 3.1.3.104 | - | -